Fatty acid degradation - Chryseobacterium sp. PMSZPI
KEGG pathway chrr00071
Organism: Chryseobacterium sp. PMSZPI (Prokaryotes > Bacteria > Bacteroidota > Chryseobacterium)
Projected from a reference pathway through KEGG orthologs, so not all of it need apply to this organism.
Only part of this genome's gene assignments is listed here.
Class: Metabolism > Lipid metabolism

Reactions
  Hexadecanoic acid <=> Palmitoyl-CoA. ATP + Hexadecanoic acid + CoA <=> AMP + Palmitoyl-CoA + Diphosphate (R01280, EC 6.2.1.3). Catalysed by long-chain-fatty-acid---CoA ligase: ACL0VS_03075, ACL0VS_15875.

Modules complete in this genome
  beta-Oxidation, acyl-CoA synthesis (M00086)
